Tryptophan metabolism in Streptococcus pneumoniae 5652 06
Subsystem of AGORA2 Streptococcus pneumoniae 5652 06, a genome-scale metabolic model of Streptococcus pneumoniae 5652 06, version 2.01. It holds 8 reactions and 11 genes.

1. anthranilate synthase (ANS), EC 4.1.3.27
   chorismate + L-glutamine -> anthranilate + L-glutamate + H+ + Pyruvate  (cytosol)
   Genes: 760871.3.1678_2.peg or 760871.3.1679_1.peg

2. anthranilate phosphoribosyltransferase (ANPRT), EC 2.4.2.18
   anthranilate + 5-Phospho-alpha-D-ribose 1-diphosphate -> Diphosphate + N-(5-Phospho-D-ribosyl)anthranilate  (cytosol)
   Genes: 760871.3.1677_5.peg

3. phosphoribosylanthranilate isomerase (PRAI), EC 5.3.1.24
   N-(5-Phospho-D-ribosyl)anthranilate <-> 1-(2-Carboxyphenylamino)-1-deoxy-D-ribulose 5-phosphate  (cytosol)
   Genes: 760871.3.1675_6.peg

4. indole-3-glycerol-phosphate synthase (IGPS), EC 4.1.1.48
   1-(2-Carboxyphenylamino)-1-deoxy-D-ribulose 5-phosphate + H+ -> C-(3-Indolyl)-glycerol 3-phosphate + CO2 + H2O  (cytosol)
   Genes: 760871.3.1676_9.peg

5. tryptophan synthase (indoleglycerol phosphate) (TRPS1), EC 4.2.1.20
   C-(3-Indolyl)-glycerol 3-phosphate + L-serine -> Glyceraldehyde 3-phosphate + H2O + L-tryptophan  (cytosol)
   Genes: 760871.3.1673_10.peg or 760871.3.1674_11.peg

6. (1S,2R)-1-C-(indol-3-yl)glycerol 3-phosphate (TRPS3r), EC 4.2.1.20
   C-(3-Indolyl)-glycerol 3-phosphate <-> Glyceraldehyde 3-phosphate + Indole  (cytosol)
   Genes: CN29_RS11120 and CN29_RS11115

7. tryptophan synthase (indole) (TRPS2), EC 4.2.1.122, 4.2.1.20
   Indole + L-serine -> H2O + L-tryptophan  (cytosol)
   Genes: CN29_RS11120 and CN29_RS11115

8. anthranilate synthase 2 (ANS2), EC 4.1.3.27
   chorismate + Ammonium -> anthranilate + H2O + H+ + Pyruvate  (cytosol)
   Genes: CN29_RS11140 and CN29_RS11145

Genes: 760871.3.1677_5.peg, 760871.3.1678_2.peg, 760871.3.1679_1.peg, CN29_RS11140, CN29_RS11145, 760871.3.1676_9.peg, 760871.3.1675_6.peg, 760871.3.1673_10.peg, 760871.3.1674_11.peg, CN29_RS11120, CN29_RS11115